One subsystem of filtered-Reactions.tbl (DriesClose/Validation-PaRMMoSaHN), a genome-scale metabolic model of an organism or community that the file does not name: 22 reactions and 2 genes.

1. Succinyl-CoA:acetyl-CoA C-acyltransferase, EC 2.3.1.9, 2.3.1.16
   CoA + 3-Oxoadipyl-CoA → Acetyl-CoA + Succinyl-CoA  (cytosol)
   Genes: BCPNCO_14705 or BCPNCO_19510

2. acetyl-CoA:propanoyl-CoA 2-C-acetyltransferase, EC 2.3.1.9, 2.3.1.16
   Acetyl-CoA + Propionyl-CoA ⇌ CoA + 2-Methylacetoacetyl-CoA  (cytosol)
   Genes: BCPNCO_14705 or BCPNCO_19510

3. butanoyl-CoA:acetyl-CoA C-butanoyltransferase, EC 2.3.1.9, 2.3.1.16
   Acetyl-CoA + Butyryl-CoA ⇌ CoA + 3-Oxohexanoyl-CoA  (cytosol)
   Genes: BCPNCO_14705 or BCPNCO_19510

4. Octanoyl-CoA:acetyl-CoA C-acyltransferase, EC 2.3.1.9, 2.3.1.16
   Acetyl-CoA + Octanoyl-CoA ⇌ CoA + 3-Oxodecanoyl-CoA  (cytosol)
   Genes: BCPNCO_14705 or BCPNCO_19510

5. myristoyl-CoA:acetylCoA C-myristoyltransferase, EC 2.3.1.9, 2.3.1.16
   Acetyl-CoA + Myristoyl-CoA ⇌ CoA + 3-Oxopalmitoyl-CoA  (cytosol)
   Genes: BCPNCO_14705 or BCPNCO_19510

6. Decanoyl-CoA:acetyl-CoA C-acyltransferase, EC 2.3.1.9, 2.3.1.16
   Acetyl-CoA + Decanoyl-CoA ⇌ CoA + 3-Oxododecanoyl-CoA  (cytosol)
   Genes: BCPNCO_14705 or BCPNCO_19510

7. Hexanoyl-CoA:acetyl-CoA C-acyltransferase, EC 2.3.1.9, 2.3.1.16
   Acetyl-CoA + Hexanoyl-CoA ⇌ CoA + 3-Oxooctanoyl-CoA  (cytosol)
   Genes: BCPNCO_14705 or BCPNCO_19510

8. rxn03796, EC 2.3.1.9, 2.3.1.16
   CoA + Benzoyl acetyl-CoA ⇌ H+ + Acetyl-CoA + Benzoyl-CoA  (cytosol)
   Genes: BCPNCO_14705 or BCPNCO_19510

9. Acyl-CoA:acetyl-CoA C-acyltransferase, EC 2.3.1.9, 2.3.1.16
   Acetyl-CoA + Acyl-CoA ⇌ CoA + 3-Oxoacyl-CoA  (cytosol)
   Genes: BCPNCO_14705 or BCPNCO_19510

10. Lauroyl-CoA:acetyl-CoA C-acyltransferase, EC 2.3.1.9, 2.3.1.16
   Acetyl-CoA + Lauroyl-CoA ⇌ CoA + 3-Oxotetradecanoyl-CoA  (cytosol)
   Genes: BCPNCO_14705 or BCPNCO_19510

11. rxn07681, EC 2.3.1.9, 2.3.1.16
   Acetyl-CoA + OPC6-CoA ⇌ CoA + 3-Oxo-OPC8-CoA  (cytosol)
   Genes: BCPNCO_14705 or BCPNCO_19510

12. rxn07685, EC 2.3.1.9, 2.3.1.16
   Acetyl-CoA + OPC4-CoA ⇌ CoA + 3-Oxo-OPC6-CoA  (cytosol)
   Genes: BCPNCO_14705 or BCPNCO_19510

13. rxn07689, EC 2.3.1.9, 2.3.1.16
   Acetyl-CoA + (+)-7-Isojasmonic acid CoA ⇌ CoA + 3-Oxo-OPC4-CoA  (cytosol)
   Genes: BCPNCO_14705 or BCPNCO_19510

14. rxn07727, EC 2.3.1.9, 2.3.1.16
   Acetyl-CoA + (4Z,7Z,10Z,13Z,16Z,19Z)-Docosahexaenoyl-CoA ⇌ CoA + (6Z,9Z,12Z,15Z,18Z,21Z)-3-Oxotetracosahexa-6,9,12,15,18,21-enoyl-CoA  (cytosol)
   Genes: BCPNCO_14705 or BCPNCO_19510

15. rxn07743, EC 2.3.1.9, 2.3.1.16
   Acetyl-CoA + (4Z,7Z,10Z,13Z,16Z)-Docosapentaenoyl-CoA ⇌ CoA + (6Z,9Z,12Z,15Z,18Z)-3-Oxotetracosapenta-6,9,12,15,18-enoyl-CoA  (cytosol)
   Genes: BCPNCO_14705 or BCPNCO_19510

16. 7-methyl-3-oxo-6-octenoyl-CoA:acetyl-CoA C-acyltransferase, EC 2.3.1.9, 2.3.1.16
   CoA + 7-Methyl-3-oxo-6-octenoyl-CoA ⇌ Acetyl-CoA + 5-Methylhex-4-enoyl-CoA  (cytosol)
   Genes: BCPNCO_14705 or BCPNCO_19510

17. 3-methylcrotonyl-CoA:acetyl-CoA C-acyltransferase, EC 2.3.1.9, 2.3.1.16
   CoA + 5-Methyl-3-oxo-4-hexenoyl-CoA ⇌ H+ + Acetyl-CoA + Dimethylacryloyl-CoA  (cytosol)
   Genes: BCPNCO_14705 or BCPNCO_19510

18. 3-ketoacyl-CoA thiolase, EC 2.3.1.9, 2.3.1.16
   CoA + 3-Oxostearoyl-CoA → H+ + Acetyl-CoA + Palmitoyl-CoA  (cytosol)
   Genes: BCPNCO_14705 or BCPNCO_19510

19. 3alpha,7alpha,12alpha-trihydroxy-5beta-cholanoyl-CoA:propanoyl-CoA C-acyltransferase, EC 2.3.1.176, 2.3.1.154
   Propionyl-CoA + Choloyl-CoA ⇌ CoA + 3alpha,7alpha,12alpha-Trihydroxy-5beta-24-oxocholestanoyl-CoA  (cytosol)

20. acetyl-CoA C-acyltransferase, putative / 3-ketoacyl-CoA thiolase, putative, EC 2.3.1.9, 2.3.1.16
   CoA + 3alpha,7alpha-Dihydroxy-5beta-24-oxocholestanoyl-CoA → Propionyl-CoA + Chenodeoxyglycocholoyl-CoA  (cytosol)
   Genes: BCPNCO_14705 or BCPNCO_19510

21. 4,8,12-Trimethyltridecanoyl-CoA:propanoyl-CoA C2-4,8,12-trimethyltridecanoyltransferase, EC 2.3.1.176, 2.3.1.154
   Propionyl-CoA + 4,8,12-Trimethyltridecanoyl-CoA ⇌ CoA + 3-Oxopristanoyl-CoA  (cytosol)

22. Propanoyl-CoA:acetyl-CoA C-acyltransferase, EC 2.3.1.176, 2.3.1.154
   Propionyl-CoA + Chenodeoxycholoyl-CoA ⇌ CoA + 3alpha,7alpha-Dihydroxy-5beta-24-oxocholestanoyl-CoA  (cytosol)

Subsystem: sitosterol degradation to androstenedione